Sulfur metabolism in Xylanibacter rarus
Subsystem of 1676614.3 (emmamglass/ProbioticsAndWomensHealth), a genome-scale metabolic model of Xylanibacter rarus. It holds 5 reactions and 4 genes.
The model file names no subsystems; reactions are grouped by the subsystem or pathway that their identifiers have in BiGG, VMH, KEGG or MetaCyc, so a group may be only a fragment of its pathway.
Identifiers like cfon:HZU75_16575 are KEGG genes, often of other species, which seem to stand in for this genome's matching genes.

reaction | equation | compartment | EC | gene rule | PMID
rxn07204_c: alkanesulfonate, reduced-FMN:oxygen oxidoreductase | Alkanesulfonate + O2 + FMNH2 ⇌ H2O + FMN + Sulfite + RCHO | cytosol | 1.14.14.5 | cfon:HZU75_16575 | -
rxn33222_c: 3'-Phospho-5'-Adenylyl Sulfate 3'-Phosphohydrolase | H2O + 3-phosphoadenylylsulfate → Phosphate + APS | cytosol | 3.1.3.7 | peo:AS203_08690 | -
rxn11934_c: Amp,Sulfite:Acceptor Oxidoreductase (Adenosine-5'-Phosphosulfate-Forming) | APS + FADH2 → FAD + AMP + H+ + Sulfite | cytosol | 1.8.99.2 | cace:CACET_c13380 | -
rxn16355_c: Methanesulfonate,Nadh:Oxygen Oxidoreductase | methanesulfonate + NADH + O2 + H+ → H2O + NAD + Formaldehyde + Sulfite | cytosol | 1.14.13.111 | mbs:MRBBS_1308 | -
rxn00949_c: L-Homocysteine Hydrogen-Sulfide-Lyase (Deaminating; 2-Oxobutanoate-Forming) | H2O + Homocysteine → NH3 + H+ + 2-Oxobutyrate + H2S | cytosol | 4.4.1.2 | - | -

Genes: cfon:HZU75_16575, peo:AS203_08690, cace:CACET_c13380, mbs:MRBBS_1308